One subsystem of blankName (saracardoso/Metabolic_Models), a genome-scale metabolic model of Homo sapiens: 35 reactions and 21 genes.

- albumin + 608 ATP + 1216 H2O => 608 ADP + 63 alanine + 27 arginine + 17 asparagine + 36 aspartate + 35 cysteine + 62 glutamate + 20 glutamine + 13 glycine + 619 H+ + 16 histidine + 9 isoleucine + 64 leucine + 60 lysine + 7 methionine + 35 phenylalanine + 608 Pi + 24 proline + 28 serine + 29 threonine + 2 tryptophan + 19 tyrosine + 43 valine in the cytosol. MAR05258, encoded by ALB. Closed in the default model.
- albumin [lysosome] + 608 ATP [lysosome] + 1216 H2O [lysosome] => 608 ADP [lysosome] + 63 alanine [lysosome] + 27 arginine [lysosome] + 17 asparagine [lysosome] + 36 aspartate [lysosome] + 35 cysteine [lysosome] + 62 glutamate [lysosome] + 20 glutamine [lysosome] + 13 glycine [lysosome] + 619 H+ [cytosol] + 16 histidine [lysosome] + 9 isoleucine [lysosome] + 64 leucine [lysosome] + 60 lysine [lysosome] + 7 methionine [lysosome] + 35 phenylalanine [lysosome] + 608 Pi [lysosome] + 24 proline [lysosome] + 28 serine [lysosome] + 29 threonine [lysosome] + 2 tryptophan [lysosome] + 19 tyrosine [lysosome] + 43 valine [lysosome]. MAR05259, encoded by CTSA or CTSG or LGMN or CTSZ or CTSH or CTSC or CTSD or NAPSA or CTSL or CTSV or CTSK or CTSS or CTSB or TPP1 or CTSW or CTSF or CTSE or CTSO. Closed in the default model.
- antichymotrypsin + 422 ATP + 844 H2O => 422 ADP + 34 alanine + 16 arginine + 19 asparagine + 25 aspartate + 3 cysteine + 29 glutamate + 17 glutamine + 16 glycine + 434 H+ + 9 histidine + 20 isoleucine + 59 leucine + 26 lysine + 14 methionine + 25 phenylalanine + 422 Pi + 16 proline + 30 serine + 29 threonine + 3 tryptophan + 9 tyrosine + 24 valine in the cytosol. MAR05260, no gene assigned. Closed in the default model.
- antichymotrypsin + 422 ATP + 844 H2O => 422 ADP + 34 alanine + 16 arginine + 19 asparagine + 25 aspartate + 3 cysteine + 29 glutamate + 17 glutamine + 16 glycine + 434 H+ + 9 histidine + 20 isoleucine + 59 leucine + 26 lysine + 14 methionine + 25 phenylalanine + 422 Pi + 16 proline + 30 serine + 29 threonine + 3 tryptophan + 9 tyrosine + 24 valine in the lysosome. MAR05261, encoded by CTSA or CTSG or LGMN or CTSZ or CTSH or CTSC or CTSD or NAPSA or CTSL or CTSV or CTSK or CTSS or CTSB or TPP1 or CTSW or CTSF or CTSE or CTSO. Closed in the default model.
- antitrypsin + 417 ATP + 834 H2O => 417 ADP + 26 alanine + 7 arginine + 19 asparagine + 24 aspartate + 3 cysteine + 32 glutamate + 18 glutamine + 24 glycine + 432 H+ + 13 histidine + 20 isoleucine + 51 leucine + 34 lysine + 10 methionine + 27 phenylalanine + 417 Pi + 19 proline + 25 serine + 30 threonine + 3 tryptophan + 6 tyrosine + 27 valine in the cytosol. MAR05262, no gene assigned. Closed in the default model.
- antitrypsin + 417 ATP + 834 H2O => 417 ADP + 26 alanine + 7 arginine + 19 asparagine + 24 aspartate + 3 cysteine + 32 glutamate + 18 glutamine + 24 glycine + 432 H+ + 13 histidine + 20 isoleucine + 51 leucine + 34 lysine + 10 methionine + 27 phenylalanine + 417 Pi + 19 proline + 25 serine + 30 threonine + 3 tryptophan + 6 tyrosine + 27 valine in the lysosome. MAR05263, encoded by CTSA or CTSG or LGMN or CTSZ or CTSH or CTSC or CTSD or NAPSA or CTSL or CTSV or CTSK or CTSS or CTSB or TPP1 or CTSW or CTSF or CTSE or CTSO. Closed in the default model.
- apoB100 + 4560 ATP + 9120 H2O => 4560 ADP + 275 alanine + 150 arginine + 247 asparagine + 233 aspartate + 25 cysteine + 298 glutamate + 230 glutamine + 207 glycine + 4584 H+ + 115 histidine + 285 isoleucine + 533 leucine + 357 lysine + 79 methionine + 224 phenylalanine + 4560 Pi + 171 proline + 392 serine + 300 threonine + 37 tryptophan + 151 tyrosine + 252 valine in the cytosol. MAR05264, no gene assigned. Closed in the default model.
- apoB100 + 4560 ATP + 9120 H2O => 4560 ADP + 275 alanine + 150 arginine + 247 asparagine + 233 aspartate + 25 cysteine + 298 glutamate + 230 glutamine + 207 glycine + 4584 H+ + 115 histidine + 285 isoleucine + 533 leucine + 357 lysine + 79 methionine + 224 phenylalanine + 4560 Pi + 171 proline + 392 serine + 300 threonine + 37 tryptophan + 151 tyrosine + 252 valine in the lysosome. MAR05265, encoded by CTSA or CTSG or LGMN or CTSZ or CTSH or CTSC or CTSD or NAPSA or CTSL or CTSV or CTSK or CTSS or CTSB or TPP1 or CTSW or CTSF or CTSE or CTSO.
- apo-[ACP] + 123 ATP + 246 H2O => 123 ADP + 11 alanine + 9 arginine + asparagine + 8 aspartate + 2 cysteine + 5 glutamate + 7 glutamine + 6 glycine + 123 H+ + histidine + 4 isoleucine + 20 leucine + 4 lysine + 5 methionine + 3 phenylalanine + 123 Pi + 9 proline + 8 serine + 6 threonine + 4 tyrosine + 11 valine in the cytosol. MAR05266, no gene assigned. Closed in the default model.
- 86 ATP + 172 H2O + mitoApo-[ACP] => 86 ADP + 3 alanine + arginine + asparagine + 13 aspartate + cysteine + 9 glutamate + 3 glutamine + 3 glycine + 100 H+ + histidine + 8 isoleucine + 10 leucine + 7 lysine + 5 methionine + 3 phenylalanine + 86 Pi + 5 proline + 3 serine + threonine + 4 tyrosine + 6 valine in the mitochondria. MAR05267, no gene assigned. Closed in the default model.
- apoC1 + 82 ATP + 164 H2O => 82 ADP + 5 alanine + 4 arginine + asparagine + 4 aspartate + 8 glutamate + 3 glutamine + 3 glycine + 81 H+ + 4 isoleucine + 12 leucine + 9 lysine + 2 methionine + 4 phenylalanine + 82 Pi + 4 proline + 9 serine + 3 threonine + tryptophan + 7 valine in the cytosol. MAR05268, no gene assigned. Closed in the default model.
- apoC2 + 100 ATP + 200 H2O => 100 ADP + 7 alanine + 2 arginine + asparagine + 4 aspartate + 8 glutamate + 8 glutamine + 5 glycine + 104 H+ + isoleucine + 15 leucine + 6 lysine + 3 methionine + 4 phenylalanine + 100 Pi + 5 proline + 9 serine + 10 threonine + tryptophan + 5 tyrosine + 7 valine in the cytosol. MAR05269, no gene assigned. Closed in the default model.
- apoC3 + 98 ATP + 196 H2O => 98 ADP + 15 alanine + 4 arginine + 7 aspartate + 5 glutamate + 6 glutamine + 3 glycine + 100 H+ + histidine + 11 leucine + 6 lysine + 3 methionine + 4 phenylalanine + 98 Pi + 3 proline + 12 serine + 5 threonine + 3 tryptophan + 2 tyrosine + 9 valine in the cytosol. MAR05270, no gene assigned. Closed in the default model.
- 2673 ATP + fibrinogen + 5346 H2O => 2673 ADP + 134 alanine + 134 arginine + 138 asparagine + 176 aspartate + 48 cysteine + 186 glutamate + 110 glutamine + 262 glycine + 2747 H+ + 62 histidine + 104 isoleucine + 166 leucine + 154 lysine + 48 methionine + 98 phenylalanine + 2673 Pi + 114 proline + 278 serine + 182 threonine + 60 tryptophan + 98 tyrosine + 122 valine in the cytosol. MAR05271, no gene assigned. Closed in the default model.
- 2673 ATP + fibrinogen + 5346 H2O => 2673 ADP + 134 alanine + 134 arginine + 138 asparagine + 176 aspartate + 48 cysteine + 186 glutamate + 110 glutamine + 262 glycine + 2747 H+ + 62 histidine + 104 isoleucine + 166 leucine + 154 lysine + 48 methionine + 98 phenylalanine + 2673 Pi + 114 proline + 278 serine + 182 threonine + 60 tryptophan + 98 tyrosine + 122 valine in the lysosome. MAR05272, encoded by CTSA or CTSG or LGMN or CTSZ or CTSH or CTSC or CTSD or NAPSA or CTSL or CTSV or CTSK or CTSS or CTSB or TPP1 or CTSW or CTSF or CTSE or CTSO. Closed in the default model.
- 405 ATP + 810 H2O + haptoglobin => 405 ADP + 30 alanine + 9 arginine + 21 asparagine + 25 aspartate + 12 cysteine + 25 glutamate + 17 glutamine + 31 glycine + 411 H+ + 13 histidine + 18 isoleucine + 31 leucine + 35 lysine + 5 methionine + 8 phenylalanine + 405 Pi + 21 proline + 18 serine + 22 threonine + 8 tryptophan + 21 tyrosine + 36 valine in the cytosol. MAR05273, no gene assigned. Closed in the default model.
- 405 ATP + 810 H2O + haptoglobin => 405 ADP + 30 alanine + 9 arginine + 21 asparagine + 25 aspartate + 12 cysteine + 25 glutamate + 17 glutamine + 31 glycine + 411 H+ + 13 histidine + 18 isoleucine + 31 leucine + 35 lysine + 5 methionine + 8 phenylalanine + 405 Pi + 21 proline + 18 serine + 22 threonine + 8 tryptophan + 21 tyrosine + 36 valine in the lysosome. MAR05274, encoded by CTSA or CTSG or LGMN or CTSZ or CTSH or CTSC or CTSD or NAPSA or CTSL or CTSV or CTSK or CTSS or CTSB or TPP1 or CTSW or CTSF or CTSE or CTSO. Closed in the default model.
- 809 ATP + 1618 H2O + plasminogen => 809 ADP + 37 alanine + 42 arginine + 40 asparagine + 36 aspartate + 48 cysteine + 56 glutamate + 31 glutamine + 62 glycine + 810 H+ + 24 histidine + 22 isoleucine + 48 leucine + 49 lysine + 11 methionine + 21 phenylalanine + 809 Pi + 69 proline + 56 serine + 61 threonine + 19 tryptophan + 30 tyrosine + 48 valine in the cytosol. MAR05275, no gene assigned. Closed in the default model.
- 809 ATP + 1618 H2O + plasminogen => 809 ADP + 37 alanine + 42 arginine + 40 asparagine + 36 aspartate + 48 cysteine + 56 glutamate + 31 glutamine + 62 glycine + 810 H+ + 24 histidine + 22 isoleucine + 48 leucine + 49 lysine + 11 methionine + 21 phenylalanine + 809 Pi + 69 proline + 56 serine + 61 threonine + 19 tryptophan + 30 tyrosine + 48 valine in the lysosome. MAR05276, encoded by CTSA or CTSG or LGMN or CTSZ or CTSH or CTSC or CTSD or NAPSA or CTSL or CTSV or CTSK or CTSS or CTSB or TPP1 or CTSW or CTSF or CTSE or CTSO. Closed in the default model.
- 621 ATP + 1242 H2O + prothrombin => 621 ADP + 42 alanine + 44 arginine + 25 asparagine + 35 aspartate + 26 cysteine + 51 glutamate + 26 glutamine + 49 glycine + 634 H+ + 13 histidine + 22 isoleucine + 51 leucine + 29 lysine + 9 methionine + 21 phenylalanine + 621 Pi + 33 proline + 38 serine + 36 threonine + 14 tryptophan + 21 tyrosine + 37 valine in the cytosol. MAR05277, no gene assigned. Closed in the default model.
- 621 ATP + 1242 H2O + prothrombin => 621 ADP + 42 alanine + 44 arginine + 25 asparagine + 35 aspartate + 26 cysteine + 51 glutamate + 26 glutamine + 49 glycine + 634 H+ + 13 histidine + 22 isoleucine + 51 leucine + 29 lysine + 9 methionine + 21 phenylalanine + 621 Pi + 33 proline + 38 serine + 36 threonine + 14 tryptophan + 21 tyrosine + 37 valine in the lysosome. MAR05278, encoded by CTSA or CTSG or LGMN or CTSZ or CTSH or CTSC or CTSD or NAPSA or CTSL or CTSV or CTSK or CTSS or CTSB or TPP1 or CTSW or CTSF or CTSE or CTSO. Closed in the default model.
- MAM00186c + 697 ATP + 1394 H2O => 697 ADP + 61 alanine + 27 arginine + 34 asparagine + 45 aspartate + 40 cysteine + 42 glutamate + 17 glutamine + 52 glycine + 699 H+ + 19 histidine + 15 isoleucine + 65 leucine + 58 lysine + 10 methionine + 28 phenylalanine + 697 Pi + 32 proline + 41 serine + 30 threonine + 8 tryptophan + 26 tyrosine + 48 valine in the cytosol. MAR05279, no gene assigned. Closed in the default model.
- MAM00186l + 697 ATP + 1394 H2O => 697 ADP + 61 alanine + 27 arginine + 34 asparagine + 45 aspartate + 40 cysteine + 42 glutamate + 17 glutamine + 52 glycine + 699 H+ + 19 histidine + 15 isoleucine + 65 leucine + 58 lysine + 10 methionine + 28 phenylalanine + 697 Pi + 32 proline + 41 serine + 30 threonine + 8 tryptophan + 26 tyrosine + 48 valine in the lysosome. MAR05280, encoded by CTSA or CTSG or LGMN or CTSZ or CTSH or CTSC or CTSD or NAPSA or CTSL or CTSV or CTSK or CTSS or CTSB or TPP1 or CTSW or CTSF or CTSE or CTSO. Closed in the default model.
- apoE + 316 ATP + 632 H2O => 316 ADP + 39 alanine + 34 arginine + asparagine + 11 aspartate + 2 cysteine + 40 glutamate + 32 glutamine + 18 glycine + 320 H+ + 2 histidine + 2 isoleucine + 41 leucine + 13 lysine + 8 methionine + 4 phenylalanine + 316 Pi + 8 proline + 14 serine + 12 threonine + 8 tryptophan + 4 tyrosine + 24 valine in the cytosol. MAR05281, no gene assigned. Closed in the default model.
- apoE + 316 ATP + 632 H2O => 316 ADP + 39 alanine + 34 arginine + asparagine + 11 aspartate + 2 cysteine + 40 glutamate + 32 glutamine + 18 glycine + 320 H+ + 2 histidine + 2 isoleucine + 41 leucine + 13 lysine + 8 methionine + 4 phenylalanine + 316 Pi + 8 proline + 14 serine + 12 threonine + 8 tryptophan + 4 tyrosine + 24 valine in the lysosome. MAR05282, encoded by CTSA or CTSG or LGMN or CTSZ or CTSH or CTSC or CTSD or NAPSA or CTSL or CTSV or CTSK or CTSS or CTSB or TPP1 or CTSW or CTSF or CTSE or CTSO. Closed in the default model.
- apoA1 + 266 ATP + 532 H2O => 266 ADP + 23 alanine + 17 arginine + 5 asparagine + 16 aspartate + 30 glutamate + 19 glutamine + 11 glycine + 273 H+ + 6 histidine + 41 leucine + 22 lysine + 4 methionine + 8 phenylalanine + 266 Pi + 10 proline + 16 serine + 12 threonine + 5 tryptophan + 7 tyrosine + 15 valine in the cytosol. MAR05283, no gene assigned. Closed in the default model.
- apoA1 + 266 ATP + 532 H2O => 266 ADP + 23 alanine + 17 arginine + 5 asparagine + 16 aspartate + 30 glutamate + 19 glutamine + 11 glycine + 273 H+ + 6 histidine + 41 leucine + 22 lysine + 4 methionine + 8 phenylalanine + 266 Pi + 10 proline + 16 serine + 12 threonine + 5 tryptophan + 7 tyrosine + 15 valine in the lysosome. MAR05284, encoded by CTSA or CTSG or LGMN or CTSZ or CTSH or CTSC or CTSD or NAPSA or CTSL or CTSV or CTSK or CTSS or CTSB or TPP1 or CTSW or CTSF or CTSE or CTSO. Closed in the default model.
- 284 ATP + 568 H2O + STAR => 284 ADP + 21 alanine + 20 arginine + 11 asparagine + 10 aspartate + 5 cysteine + 22 glutamate + 17 glutamine + 21 glycine + 277 H+ + 6 histidine + 10 isoleucine + 31 leucine + 19 lysine + 12 methionine + 6 phenylalanine + 284 Pi + 12 proline + 20 serine + 12 threonine + 5 tryptophan + 4 tyrosine + 21 valine in the lysosome. MAR05285, encoded by CTSA or CTSG or LGMN or CTSZ or CTSH or CTSC or CTSD or NAPSA or CTSL or CTSV or CTSK or CTSS or CTSB or TPP1 or CTSW or CTSF or CTSE or CTSO. Closed in the default model.
- 192 ATP + GM2A + 384 H2O => 192 ADP + 10 alanine + 4 arginine + 3 asparagine + 9 aspartate + 8 cysteine + 11 glutamate + 4 glutamine + 13 glycine + 197 H+ + 3 histidine + 12 isoleucine + 28 leucine + 11 lysine + 4 methionine + 5 phenylalanine + 192 Pi + 19 proline + 20 serine + 10 threonine + 3 tryptophan + 4 tyrosine + 12 valine in the lysosome. MAR05286, encoded by CTSA or CTSG or LGMN or CTSZ or CTSH or CTSC or CTSD or NAPSA or CTSL or CTSV or CTSK or CTSS or CTSB or TPP1 or CTSW or CTSF or CTSE or CTSO. Closed in the default model.
- apocytochrome-C + 324 ATP + 648 H2O => 324 ADP + 38 alanine + 23 arginine + 5 asparagine + 14 aspartate + 6 cysteine + 15 glutamate + 7 glutamine + 28 glycine + 316 H+ + 10 histidine + 6 isoleucine + 37 leucine + 14 lysine + 14 methionine + 10 phenylalanine + 324 Pi + 26 proline + 25 serine + 10 threonine + 3 tryptophan + 14 tyrosine + 20 valine in the lysosome. MAR05287, encoded by CTSA or CTSG or LGMN or CTSZ or CTSH or CTSC or CTSD or NAPSA or CTSL or CTSV or CTSK or CTSS or CTSB or TPP1 or CTSW or CTSF or CTSE or CTSO. Closed in the default model.
- 349 ATP + glycogenin + 698 H2O => 349 ADP + 22 alanine + 12 arginine + 12 asparagine + 26 aspartate + 6 cysteine + 15 glutamate + 14 glutamine + 18 glycine + 360 H+ + 9 histidine + 12 isoleucine + 39 leucine + 18 lysine + 8 methionine + 20 phenylalanine + 349 Pi + 15 proline + 31 serine + 25 threonine + 7 tryptophan + 13 tyrosine + 28 valine in the cytosol. MAR05288 (EC 4.2.1.134), encoded by HACD1 or HACD2. PMID 10395894, 10721716, 15489334, 8602861, 8661012. Closed in the default model.
- apoB48 + 4562 ATP + 9124 H2O => 4562 ADP + 276 alanine + 150 arginine + 245 asparagine + 234 aspartate + 24 cysteine + 297 glutamate + 231 glutamine + 207 glycine + 4587 H+ + 114 histidine + 287 isoleucine + 536 leucine + 356 lysine + 79 methionine + 224 phenylalanine + 4562 Pi + 171 proline + 393 serine + 299 threonine + 37 tryptophan + 153 tyrosine + 250 valine in the lysosome. MAR05290, encoded by CTSA or CTSG or LGMN or CTSZ or CTSH or CTSC or CTSD or NAPSA or CTSL or CTSV or CTSK or CTSS or CTSB or TPP1 or CTSW or CTSF or CTSE or CTSO. Closed in the default model.
- 474 ATP + 948 H2O + LPL => 474 ADP + 34 alanine + 22 arginine + 20 asparagine + 22 aspartate + 10 cysteine + 31 glutamate + 13 glutamine + 32 glycine + 470 H+ + 16 histidine + 25 isoleucine + 38 leucine + 35 lysine + 7 methionine + 21 phenylalanine + 474 Pi + 20 proline + 43 serine + 25 threonine + 9 tryptophan + 17 tyrosine + 35 valine in the lysosome. MAR05291, no gene assigned. Closed in the default model.
- 104 ATP + 208 H2O + thioredoxin => 104 ADP + 8 alanine + 3 asparagine + 7 aspartate + 5 cysteine + 10 glutamate + 5 glutamine + 5 glycine + 109 H+ + histidine + 4 isoleucine + 6 leucine + 12 lysine + 3 methionine + 9 phenylalanine + 104 Pi + 3 proline + 7 serine + 4 threonine + tryptophan + tyrosine + 11 valine in the cytosol. MAR09817, no gene assigned. Closed in the default model.
- 165 ATP + 330 H2O + mitothioredoxin => 165 ADP + 11 alanine + 9 arginine + 4 asparagine + 12 aspartate + 3 cysteine + 6 glutamate + 10 glutamine + 10 glycine + 163 H+ + 3 histidine + 9 isoleucine + 15 leucine + 11 lysine + 4 methionine + 6 phenylalanine + 165 Pi + 12 proline + 8 serine + 12 threonine + 2 tryptophan + 2 tyrosine + 17 valine in the cytosol. MAR09818, no gene assigned. Closed in the default model.

Genes: ALB, CTSA, CTSG, LGMN, CTSZ, CTSH, CTSC, CTSD, NAPSA, CTSL, CTSV, CTSK, CTSS, CTSB, TPP1, CTSW, CTSF, CTSE, CTSO, HACD1, HACD2

Subsystem: Protein degradation